One subsystem of SRR22360816_bin.25 (ParkinsonLab/Chicken_microbiome), a genome-scale metabolic model of an organism or community that the file does not name: 4 reactions and 3 genes.

1. acetyl-CoA:phosphate acetyltransferase, EC 2.3.1.8
   Phosphate + Acetyl-CoA <-> CoA + Acetylphosphate  (cytosol)
   Genes: k141_92401_1889_894

2. ATP:acetate phosphotransferase, EC 2.7.2.1
   ATP + Acetate <-> ADP + Acetylphosphate  (cytosol)
   Genes: k141_81567_650_1834

3. 5,10-methylenetetrahydrofolate:NADP+ oxidoreductase, EC 1.5.1.5
   NADP + 5-10-Methylenetetrahydrofolate <-> NADPH + 5-10-Methenyltetrahydrofolate  (cytosol)
   Genes: k141_160343_6892_6062

4. 5,10-Methenyltetrahydrofolate 5-hydrolase(decyclizing), EC 3.5.4.9
   H2O + 5-10-Methenyltetrahydrofolate <-> H+ + 10-Formyltetrahydrofolate  (cytosol)
   Genes: k141_160343_6892_6062

Subsystem: purine nucleobases degradation II (anaerobic)